# Styrene degradation - Acinetobacter baumannii TYTH-1
KEGG pathway abh00643
Organism: Acinetobacter baumannii TYTH-1 (Prokaryotes > Bacteria > other Gammaproteobacteria > Acinetobacter)
Projected from a reference pathway through KEGG orthologs, so not all of it need apply to this organism.
Class: Metabolism > Xenobiotics biodegradation and metabolism

[Reactions]
- 4-Maleylacetoacetate <=> 4-Fumarylacetoacetate (R03181, EC 5.2.1.2). Catalysed by maleylacetoacetate isomerase: M3Q_155, M3Q_427.
- 4-Fumarylacetoacetate => Fumarate + Acetoacetate. Acetoacetate + Fumarate <=> 4-Fumarylacetoacetate + H2O (R01364, EC 3.7.1.2). Catalysed by fumarylacetoacetase: M3Q_154.
- Acrylamide => Acrylic acid. Acrylic acid + Ammonia <=> Acrylamide + H2O (R05551, EC 3.5.1.4). Catalysed by amidase: M3Q_2324.
- Phenylacetaldehyde => Phenylacetic acid. Phenylacetaldehyde + NAD+ + H2O <=> Phenylacetic acid + NADH + H+ (R02536, EC 1.2.1.39). Catalysed by phenylacetaldehyde dehydrogenase: M3Q_2312.
- 2-Phenylacetamide => Phenylacetic acid. 2-Phenylacetamide + H2O <=> Phenylacetic acid + Ammonia (R02540, EC 3.5.1.4). Catalysed by amidase: M3Q_2324.
